# Pentose and glucuronate interconversions - Erythrobacter sp. KY5
KEGG pathway erk00040
Organism: Erythrobacter sp. KY5 (Prokaryotes > Bacteria > Alphaproteobacteria > Erythrobacter)
Derived from the reference map by orthology, which does not show that the pathway is active here.
Only part of this genome's gene assignments is listed here.
Class: Metabolism > Carbohydrate metabolism

Reactions
* UDP-glucose <=> UDP-glucuronate. UDP-glucose + H2O + 2 NAD+ <=> UDP-glucuronate + 2 NADH + 2 H+ (R00286, EC 1.1.1.22). Catalysed by UDPglucose 6-dehydrogenase: CD351_05545.
* D-Xylulose <=> D-Xylulose 5-phosphate. ATP + D-Xylulose <=> ADP + D-Xylulose 5-phosphate (R01639, EC 2.7.1.17). Catalysed by xylulokinase: xylB (CD351_08310).
* D-Glucose 1-phosphate => UDP-glucose. UTP + D-Glucose 1-phosphate <=> Diphosphate + UDP-glucose (R00289, EC 2.7.7.9). Catalysed by UTP--glucose-1-phosphate uridylyltransferase: CD351_02840.
* D-Xylose <=> D-Xylulose (R01432, EC 5.3.1.5). Catalysed by xylose isomerase: xylA (CD351_08305).
* D-Ribulose 5-phosphate <=> D-Xylulose 5-phosphate (R01529, EC 5.1.3.1). Catalysed by ribulose-phosphate 3-epimerase: CD351_02575.
